Valine, leucine, and isoleucine metabolism in Capnocytophaga sp oral taxon 412 str F0487
Subsystem of AGORA2 Capnocytophaga sp oral taxon 412 str F0487, a genome-scale metabolic model of Capnocytophaga sp oral taxon 412 str F0487, version 2.01. It holds 18 reactions and 8 genes.

1. (S)-2-methylbutanoyl-CoA:enzyme N6-(dihydrolipoyl)lysine S-(2-methylbutanoyl)transferase (2MEBCOADH), EC 2.3.1.168
   2-methylbutanoyl-CoA(4-) + dihydrolipoamide <=> S-(2-Methylbutanoyl)-dihydrolipoamide + CoA  (cytosol)
   Genes: HMPREF1321_RS03485

2. 3-methylbutanoyl-CoA:enzyme N6-(dihydrolipoyl)lysine (3MEBCOADH), EC 2.3.1.168
   dihydrolipoamide + Isovaleryl-CoA <=> S-(2-Methylbutanoyl)-dihydrolipoamide + CoA  (cytosol)
   Genes: HMPREF1321_RS03485

3. LPAMMBT2, EC 1.2.4.4
   2-Methyl-1-hydroxybutyl-TPP + lipoamide <=> S-(2-Methylbutanoyl)-dihydrolipoamide + Thiamine diphosphate  (cytosol)
   Genes: HMPREF1321_RS06005 and HMPREF1321_RS06005

4. Branched-chain alpha-keto acid dehydrogenase, E1 component, beta subunit (EC 1.2.4.4) (3MOBDC2)
   3-methyl-2-oxobutanoate + H+ + Thiamine diphosphate => 2-Methyl-1-hydroxypropyl-TPP + CO2  (cytosol)
   Genes: HMPREF1321_RS06005 and HMPREF1321_RS06005

5. LPAMMPT, EC 1.2.4.4
   2-Methyl-1-hydroxypropyl-TPP + lipoamide <=> S-(2-Methylpropanoyl)-dihydrolipoamide + Thiamine diphosphate  (cytosol)
   Genes: HMPREF1321_RS06005 and HMPREF1321_RS06005

6. 2-methylpropanoyl-coa[c]:enzyme N6-(dihydrolipoyl)lysine (DHLCOALT), EC 2.3.1.168
   dihydrolipoamide + isobutyryl-CoA(4-) <=> S-(2-Methylpropanoyl)-dihydrolipoamide + CoA  (cytosol)
   Genes: HMPREF1321_RS03485

7. 3 methyl 2 oxopentanoate decarboxylase (3MOPDC2), EC 1.2.4.4
   3-methyl-2-oxopentanoate + H+ + Thiamine diphosphate => 2-Methyl-1-hydroxybutyl-TPP + CO2  (cytosol)
   Genes: HMPREF1321_RS06005 and HMPREF1321_RS06005

8. 4-methyl-2-oxopentanoate decarboxylase (4MOPDC2), EC 1.2.4.4
   4-methyl-2-oxopentanoate + H+ + Thiamine diphosphate => 3-Methyl-1-hydroxybutyl-TPP + CO2  (cytosol)
   Genes: HMPREF1321_RS06005 and HMPREF1321_RS06005

9. LPAMMBT, EC 1.2.4.4
   3-Methyl-1-hydroxybutyl-TPP + lipoamide <=> S-(3-Methylbutanoyl)-dihydrolipoamide + Thiamine diphosphate  (cytosol)
   Genes: HMPREF1321_RS06005 and HMPREF1321_RS06005

10. pyruvatethiamin diphosphate acetaldehydetransferase (ACLS_a), EC 2.2.1.6
   H+ + Pyruvate + Thiamine diphosphate => CO2 + Hydroxy ethyl Thiamin diphosphate  (cytosol)
   Genes: HMPREF1321_RS09420 and HMPREF1321_RS00745

11. Lipoamide synthase (LPAMS), EC 1.2.4.1
   S-Acetyldihydrolipoamide + Thiamine diphosphate => Hydroxy ethyl Thiamin diphosphate + lipoamide  (cytosol)
   Genes: HMPREF1321_RS09420 and HMPREF1321_RS00745

12. (S)-2-methylbutanoyl-CoA:oxygen 2,3-oxidoreductase (ACOAD20), EC 1.3.8.1
   2 2-methylbutanoyl-CoA(4-) + O2 => 2 2-methylcrotonoyl-CoA(4-) + 2 H2O  (cytosol)
   Genes: HMPREF1321_RS09695

13. Isoleucine Transaminase (ILETA), EC 2.6.1.42
   2-Oxoglutarate + L-isoleucine <=> 3-methyl-2-oxopentanoate + L-glutamate  (cytosol)
   Genes: HMPREF1321_RS06875

14. Leucine Transaminase (LEUTA), EC 2.6.1.42, 2.6.1.6, 2.6.1.67
   2-Oxoglutarate + L-leucine <=> 4-methyl-2-oxopentanoate + L-glutamate  (cytosol)
   Genes: HMPREF1321_RS06875

15. Valine Transaminase (VALTA), EC 2.6.1.42, 2.6.1.6
   2-Oxoglutarate + L-valine <=> 3-methyl-2-oxobutanoate + L-glutamate  (cytosol)
   Genes: HMPREF1321_RS06875

16. Leucine oxidation by gut bacteria (LEUO)
   2 H2O + 3 L-leucine => CO2 + 2 Isocaproate + Isovalerate, 3-Methylbutanoate + 3 Ammonium  (cytosol)

17. Methylcrotonyl-CoA carboxylase (MCCCr), EC 6.4.1.4
   3-methylbut-2-enoyl-CoA(4-) + ATP + Bicarbonate <=> trans-3-methylglutaconyl-CoA(5-) + ADP + H+ + phosphate  (cytosol)
   Genes: HMPREF1321_RS09020 and unknown gene

18. (S)-3-Hydroxy-3-methylglutaryl-CoA hydro-lyase (MGCOAH), EC 4.2.1.18
   Hydroxymethylglutaryl-CoA <=> trans-3-methylglutaconyl-CoA(5-) + H2O  (cytosol)
   Genes: HMPREF1321_RS00660